Terpenoid backbone biosynthesis in Brevibacterium linens BL2
Subsystem of AGORA 1.03 Brevibacterium linens BL2, a genome-scale metabolic model of Brevibacterium linens BL2. It holds 17 reactions and 9 genes.

1. 1-deoxy-D-xylulose 5-phosphate synthase, EC 2.2.1.7
   Glyceraldehyde 3-phosphate + H+ + pyruvate → CO2 + 1-deoxy-D-xylulose 5-phosphate  (cytosol)
   Genes: 321955.3.peg.3215

2. 1-deoxy-D-xylulose reductoisomerase, reversible
   1-deoxy-D-xylulose 5-phosphate + H+ + NADPH ⇌ 2-C-methyl-D-erythritol 4-phosphate + NADP+  (cytosol)
   Genes: g.878.peg.347

3. 2-C-methyl-D-erythritol 4-phosphate cytidylyltransferase, EC 2.7.7.60
   2-C-methyl-D-erythritol 4-phosphate + CTP + H+ → 4-(cytidine 5-diphospho)-2-C-methyl-D-erythritol + Diphosphate  (cytosol)
   Genes: g.878.peg.1177

4. 4-(cytidine 5-diphospho)-2-C-methyl-D-erythritol kinase, EC 2.7.1.148
   4-(cytidine 5-diphospho)-2-C-methyl-D-erythritol + ATP → 2-phospho-4-(cytidine 5-diphospho)-2-C-methyl-D-erythritol + ADP + H+  (cytosol)
   Genes: g.878.peg.1313

5. 2-C-methyl-D-erythritol 2,4-cyclodiphosphate synthase, EC 4.6.1.12
   2-phospho-4-(cytidine 5-diphospho)-2-C-methyl-D-erythritol → 2-C-methyl-D-erythritol 2,4-cyclodiphosphate + CMP  (cytosol)
   Genes: g.878.peg.1163

6. 2C-methyl-D-erythritol 2,4 cyclodiphosphate dehydratase
   2-C-methyl-D-erythritol 2,4-cyclodiphosphate + NADH → 1-hydroxy-2-methyl-2-(E)-butenyl 4-diphosphate + H2O + NAD+  (cytosol)
   Genes: g.878.peg.765

7. 1-hydroxy-2-methyl-2-(E)-butenyl 4-diphosphate reductase (dmpp), EC 1.17.1.2
   1-hydroxy-2-methyl-2-(E)-butenyl 4-diphosphate + H+ + NADH → Dimethylallyl diphosphate + H2O + NAD+  (cytosol)
   Genes: g.878.peg.1329

8. 4-hydroxy-3-methylbut-2-enyl diphosphate reductase (NADP), reversible
   1-hydroxy-2-methyl-2-(E)-butenyl 4-diphosphate + H+ + NADPH ⇌ Dimethylallyl diphosphate + H2O + NADP+  (cytosol)
   Genes: g.878.peg.1329

9. 1-hydroxy-2-methyl-2-(E)-butenyl 4-diphosphate reductase (ipdp), EC 1.17.1.2
   1-hydroxy-2-methyl-2-(E)-butenyl 4-diphosphate + H+ + NADH → H2O + Isopentenyl diphosphate + NAD+  (cytosol)
   Genes: g.878.peg.1329

10. geranylgeranyltranstransferase, EC 2.5.1.81
   2-trans,6-trans,10-trans-geranylgeranyl diphosphate(3-) + Isopentenyl diphosphate → all-trans-Pentaprenyl diphosphate + Diphosphate  (cytosol)
   Genes: g.878.peg.824

11. trans-pentaprenyltranstransferase, EC 2.5.1.-
   Isopentenyl diphosphate + all-trans-Pentaprenyl diphosphate → all-trans-Hexaprenyl diphosphate + Diphosphate  (cytosol)
   Genes: g.878.peg.824

12. trans-hexaprenyltranstransferase, EC 2.5.1.-
   all-trans-Hexaprenyl diphosphate + Isopentenyl diphosphate → all-trans-Heptaprenyl diphosphate + Diphosphate  (cytosol)
   Genes: g.878.peg.824

13. all-trans-Heptaprenyltransferase
   all-trans-Heptaprenyl diphosphate + Isopentenyl diphosphate → all-trans-Octaprenyl diphosphate + Diphosphate  (cytosol)
   Genes: g.878.peg.824

14. isopentenyl-diphosphateNAD(P)+ oxidoreductase
   1-hydroxy-2-methyl-2-(E)-butenyl 4-diphosphate + H+ + NADPH → H2O + Isopentenyl diphosphate + NADP+  (cytosol)
   Genes: g.878.peg.1329

15. geranylgeranyltransferase
   2 2-trans,6-trans,10-trans-geranylgeranyl diphosphate(3-) ⇌ Prephytoene diphosphate + Diphosphate  (cytosol)
   Genes: g.878.peg.1272

16. geranylgeranyltransferase
   Prephytoene diphosphate ⇌ Phytoene + Diphosphate  (cytosol)
   Genes: g.878.peg.1272

17. geranylgeranyltransferase
   Prephytoene diphosphate ⇌ 15-cis-Phytoene + Diphosphate  (cytosol)
   Genes: g.878.peg.1272